Lreu_LR1 (Lactobacillus_reuteri_MM41A_GEM): Purine and Pyrimidine Biosynthesis
Organism: Limosilactobacillus reuteri
25 reactions and 38 genes.
The model file names no subsystems; reactions are grouped by the subsystem or pathway that their identifiers have in BiGG, VMH, KEGG or MetaCyc, so a group may be only a fragment of its pathway.

1. Phosphoribosylaminoimidazole carboxylase (mutase rxn) (AIRC3), EC 5.4.99.18
   5-amino-1-(5-phospho-D-ribosyl)imidazole-4-carboxylate ⇌ 5-phosphoribosyl-5-carboxyaminoimidazole  (cytosol)
   Genes: DKZ20_06195

2. Aspartate carbamoyltransferase (ASPCT), EC 2.1.3.2
   L-Aspartate + Carbamoyl phosphate → N-Carbamoyl-L-aspartate + H+ + Phosphate  (cytosol)
   Genes: (b4244_missing and DKZ20_06140) or DKZ20_06140

3. Dihydroorotase (DHORTS), EC 3.5.2.3
   (S)-Dihydroorotate + H2O ⇌ N-Carbamoyl-L-aspartate + H+  (cytosol)
   Genes: DKZ20_06145

4. CTP synthase (glutamine) (CTPS2), EC 6.3.4.2
   ATP + L-Glutamine + H2O + UTP → ADP + CTP + L-Glutamate + 2 H+ + Phosphate  (cytosol)
   Genes: DKZ20_10775 or DKZ20_08760

5. Dihydoorotic acid dehydrogenase  irreversible (DHORDi), EC 1.3.99.11
   (S)-Dihydroorotate + O2 ⇌ Hydrogen peroxide + Orotate  (cytosol)
   Genes: (LLMG_RS05610_missing and DKZ20_06150) or LLMG_RS04850_missing

6. Orotate phosphoribosyltransferase (ORPT), EC 2.4.2.10
   Orotidine 5'-phosphate + Diphosphate ⇌ Orotate + 5-Phospho-alpha-D-ribose 1-diphosphate  (cytosol)
   Genes: DKZ20_06160

7. Glutamine phosphoribosyldiphosphate amidotransferase (GLUPRT), EC 2.4.2.14
   L-Glutamine + H2O + 5-Phospho-alpha-D-ribose 1-diphosphate → L-Glutamate + Diphosphate + 5-Phospho-beta-D-ribosylamine  (cytosol)
   Genes: DKZ20_06230

8. Phosphoribosylglycinamide synthase (PRAGSr), EC 6.3.4.13
   ATP + Glycine + 5-Phospho-beta-D-ribosylamine → ADP + N1-(5-Phospho-D-ribosyl)glycinamide + H+ + Phosphate  (cytosol)
   Genes: DKZ20_06250

9. Phosphoribosylglycinamide formyltransferase (GARFT), EC 2.1.2.2
   10-Formyltetrahydrofolate + N1-(5-Phospho-D-ribosyl)glycinamide ⇌ N2-Formyl-N1-(5-phospho-D-ribosyl)glycinamide + H+ + 5,6,7,8-Tetrahydrofolate  (cytosol)
   Genes: DKZ20_06240

10. phosphoribosylformylglycinamidine synthase (PRFGS), EC 6.3.5.3
   ATP + N2-Formyl-N1-(5-phospho-D-ribosyl)glycinamide + L-Glutamine + H2O → ADP + 2-(Formamido)-N1-(5-phospho-D-ribosyl)acetamidine + L-Glutamate + 2 H+ + Phosphate  (cytosol)
   Genes: DKZ20_06225 and DKZ20_06220 and lp_2726_missing

11. Phosphoribosylaminoimidazole synthetase (PRAIS), EC 6.3.3.1
   ATP + 2-(Formamido)-N1-(5-phospho-D-ribosyl)acetamidine → ADP + 5-amino-1-(5-phospho-D-ribosyl)imidazole + H+ + Phosphate  (cytosol)
   Genes: DKZ20_06235

12. Phosphoribosylaminoimidazole carboxylase (AIRC2), EC 6.3.4.18
   5-amino-1-(5-phospho-D-ribosyl)imidazole + ATP + Bicarbonate → 5-phosphoribosyl-5-carboxyaminoimidazole + ADP + H+ + Phosphate  (cytosol)
   Genes: DKZ20_06200

13. Phosphoribosylaminoimidazolecarboxamide formyltransferase (AICART), EC 2.1.2.3
   10-Formyltetrahydrofolate + 5-Amino-1-(5-Phospho-D-ribosyl)imidazole-4-carboxamide ⇌ 5-Formamido-1-(5-phospho-D-ribosyl)imidazole-4-carboxamide + 5,6,7,8-Tetrahydrofolate  (cytosol)
   Genes: DKZ20_06245

14. IMP cyclohydrolase (IMPC), EC 2.1.2.3, 3.5.4.10
   H2O + IMP ⇌ 5-Formamido-1-(5-phospho-D-ribosyl)imidazole-4-carboxamide  (cytosol)
   Genes: DKZ20_06245

15. Orotidine-5'-phosphate decarboxylase (OMPDC), EC 4.1.1.23
   H+ + Orotidine 5'-phosphate → CO2 + UMP  (cytosol)
   Genes: DKZ20_06155

16. Phosphoribosylaminoimidazolesuccinocarboxamide synthase (PRASCSi), EC 6.3.2.6
   5-amino-1-(5-phospho-D-ribosyl)imidazole-4-carboxylate + L-Aspartate + ATP ⇌ (S)-2-[5-Amino-1-(5-phospho-D-ribosyl)imidazole-4-carboxamido]succinate + ADP + H+ + Phosphate  (cytosol)
   Genes: DKZ20_06210

17. Adenylosuccinate lyase (ADSL2r), EC 4.3.2.2
   (S)-2-[5-Amino-1-(5-phospho-D-ribosyl)imidazole-4-carboxamido]succinate → 5-Amino-1-(5-Phospho-D-ribosyl)imidazole-4-carboxamide + Fumarate  (cytosol)
   Genes: DKZ20_06205

18. YUMP synthetase (YUMPS)
   Alpha-D-Ribose 5-phosphate + Uracil ⇌ H2O + Pseudouridine 5 phosphate  (cytosol)
   Genes: (DKZ20_02680 or DKZ20_07960 or llmg_2518_missing or DKZ20_10945 or DKZ20_09595 or DKZ20_01885 or DKZ20_09690) or (DKZ20_09595 or DKZ20_01885 or DKZ20_02680 or DKZ20_09690 or DKZ20_05840 or lp_1319_missing or DKZ20_07960 or DKZ20_10945)

19. Adenylsuccinate lyase (ADSL1r), EC 4.3.2.2
   N6-(1,2-Dicarboxyethyl)-AMP → AMP + Fumarate  (cytosol)
   Genes: DKZ20_06205

20. Adenylosuccinate synthase (ADSS), EC 6.3.4.4
   L-Aspartate + GTP + IMP → N6-(1,2-Dicarboxyethyl)-AMP + GDP + 2 H+ + Phosphate  (cytosol)
   Genes: DKZ20_06360

21. Guanylate kinase  GMPdATP (GK2), EC 2.7.4.8
   DATP + GMP ⇌ DADP + GDP  (cytosol)
   Genes: DKZ20_07485 or DKZ20_09155

22. GMP reductase (GMPR), EC 1.7.1.7
   GMP + 2 H+ + NADPH → IMP + NADP+ + Ammonium  (cytosol)
   Genes: DKZ20_06355

23. IMP dehydrogenase (IMPD), EC 1.1.1.205
   H2O + IMP + NAD+ → H+ + NADH + Xanthosine 5'-phosphate  (cytosol)
   Genes: DKZ20_06110

24. GMP synthase (GMPS), EC 6.3.5.2
   ATP + Ammonium + Xanthosine 5'-phosphate → AMP + GMP + 2 H+ + Diphosphate  (cytosol)
   Genes: DKZ20_10200

25. GMP synthase (GMPS2), EC 6.3.5.2
   ATP + L-Glutamine + H2O + Xanthosine 5'-phosphate → AMP + L-Glutamate + GMP + 2 H+ + Diphosphate  (cytosol)
   Genes: DKZ20_10200 or DKZ20_10850

Genes: DKZ20_06205, DKZ20_06360, DKZ20_06245, DKZ20_06200, DKZ20_06195, b4244_missing, DKZ20_06140, DKZ20_10775, DKZ20_08760, LLMG_RS05610_missing, DKZ20_06150, LLMG_RS04850_missing, DKZ20_06145, DKZ20_06240, DKZ20_07485, DKZ20_09155, DKZ20_06230, DKZ20_06355, DKZ20_10200, DKZ20_10850, DKZ20_06110, DKZ20_06155, DKZ20_06160, DKZ20_06250, DKZ20_06235, DKZ20_06210, DKZ20_06225, DKZ20_06220, lp_2726_missing, DKZ20_02680, DKZ20_07960, llmg_2518_missing, DKZ20_10945, DKZ20_09595, DKZ20_01885, DKZ20_09690, DKZ20_05840, lp_1319_missing